Gut microbiome atlas model msp_1188: Fatty Acid Degradation
Organism: Ruminococcaceae bacterium CIM:MAG 577 (metagenomic species pangenome msp_1188)
3 reactions.
The model file names no subsystems; reactions are grouped by the subsystem or pathway that their identifiers have in BiGG, VMH, KEGG or MetaCyc, so a group may be only a fragment of its pathway.

- (S)-3-Hydroxybutyryl-CoA <-> H2O + Crotonyl-CoA in the cytosol. (S)-3-Hydroxybutanoyl-CoA hydro-lyase (EC 4.2.1.17), no gene assigned.
- NADH + H+ + RCHO -> NAD + 1-Alcohol in the cytosol. primary_alcohol:NAD+ oxidoreductase (EC 1.1.1.1, 1.1.1.71), no gene assigned.
- NAD + Reduced rubredoxin <-> NADH + H+ + Oxidized rubredoxin in the cytosol. Rubredoxin:NAD+ oxidoreductase (EC 1.18.1.1, 1.18.1.4), no gene assigned.